Organism: Saccharomyces cerevisiae
Category: Metabolic

Description:
The biosynthesis of cardiolipin (CL) begins in the endoplasmic reticulum. Glycerone phosphate interacts with an NADPH resulting in the release of NADP and glycerol 3-phosphate. Glycerol 3-phosphate reacts with glycerol-3-phosphate O-acyltransferase resulting in the release of 1-acyl-sn-glycerol 3-phosphate (lysophosphatidic acid or LysoPA). The resulting compound reacts with an acyl-CoA via lysophosphatidate acyltransferase, resulting in the release of a phosphatidic acid (PA or 1,2-diacyl-sn-glycerol 3-phosphate). Phosphatidic acid is transported to the mitochondrial outer membrane. Once in, it gets transported into the mitochondrial inner membrane. The phosphatidic acid reacts with cytidine triphosphate through a phosphatidate cytidyltransferase resulting in the release of a CDP-diacylglycerol (CDP-DG). The resulting compound reacts with a glycerol 3-phosphate through a CDP-diacylglycerol-glycerol-3-phosphate 3-phosphatidyltransferase resulting in the release of cytidine monophosphate and phosphatidylglycerophosphate (PGP). PGP reacts with phosphatidylglycerophosphatase GEP4 resulting in the release of phosphatidylglycerol (PG). PG reacts with a CDP-DG through a cardiolipin synthase resulting in the release of CL and cytidine monophosphate. Cardiolipin remodelling begins with the removal of an acyl chain to form 1-monolysocardiolipin (1-MLCL) via the lipase Cld1p. This is followed by the enzyme Taz1p transferring an acyl chain from a phospholipid (e.g. phosphatidylcholine) to reform cardiolipin.

Proteins:
Glycerol-3-phosphate O-acyltransferase 2 (GPT2, P36148); Glycerol-3-phosphate O-acyltransferase 1 (SCT1, P32784); acyl-CoA:lyso-phospholipid acyltransferase (ALE1, Q08548); Probable 1-acyl-sn-glycerol-3-phosphate acyltransferase (SLC1, P33333); Lipase 4 (TGL4, P36165); Lysophosphatidic acid:oleoyl-CoA acyltransferase 1 (LOA1, Q06508); Lipase 5 (TGL5, Q12043); CDP-diacylglycerol--glycerol-3-phosphate 3-phosphatidyltransferase (PGS1, P25578); Phosphatidate cytidylyltransferase, mitochondrial (TAM41, P53230); Phosphatidylglycerophosphatase GEP4, mitochondrial (GEP4, P38812); Protein UPS1, mitochondrial (UPS1, Q05776); Mitochondrial distribution and morphology protein 34 (MDM34, P53083); Phosphatidate cytidylyltransferase (CDS1, P38221); Mitochondrial distribution and morphology protein 35 (MDM35, O60200); Maintenance of mitochondrial morphology protein 1 (MMM1, P41800); Mitochondrial distribution and morphology protein 10 (MDM10, P18409); Mitochondrial distribution and morphology protein 12 (MDM12, Q92328); Cardiolipin synthase (CMP-forming) (CRD1, Q07560); lipase Cldp1 (CENPK1137D_3078, N1P9W4); transacylase Taz1p (CENPK1137D_1833, N1NWI7)

Metabolites:
(2E)-Hexadecenoyl-CoA; 1-MLCL(0:0/16:0/16:0/16:0); 1-palmitoylglycerol 3-phosphate; 2-MLCL(16:0/16:0/16:0/0:0); CDP-DG(16:0/16:0); CDP-DG(16:1(11Z)/16:1(11Z)); CL(16:1(11Z)/16:1(11Z)/16:1(11Z)/22:1(11Z)); Coenzyme A; Cytidine monophosphate; Cytidine triphosphate; Glycerol 3-phosphate; Glycerone phosphate; Hydrogen Ion; NADP; NADPH; PA(16:1(11Z)/16:1(11Z)); PG(16:1(11Z)/16:1(11Z)); PGP(16:1(11Z)/16:1(11Z)); Palmityl-CoA; Phosphate; Pyrophosphate; Water

Reactions:
1. Hydrogen Ion + Glycerone phosphate + NADPH => NADP + Glycerol 3-phosphate
2. (2E)-Hexadecenoyl-CoA + Glycerol 3-phosphate => Coenzyme A + 1-palmitoylglycerol 3-phosphate; catalyst: Glycerol-3-phosphate O-acyltransferase (GPT2, SCT1)
3. Palmityl-CoA + 1-palmitoylglycerol 3-phosphate => Coenzyme A + PA(16:1(11Z)/16:1(11Z)); catalyst: oleoyl-CoA: lysophosphatidate acyltransferase (LOA1, ALE1, TGL4, SLC1, TGL5)
4. Transport: PA(16:1(11Z)/16:1(11Z)) [Mitochondrial Outer Membrane] => PA(16:1(11Z)/16:1(11Z)) [Inner Membrane]; transporter: Ups1/Mdm35p heterodimer (UPS1, MDM35)
5. Transport: PA(16:1(11Z)/16:1(11Z)) [Endoplasmic Reticulum] => PA(16:1(11Z)/16:1(11Z)) [Mitochondrial Outer Membrane]; transporter: ERMES COMPLEX (MMM1, MDM12, MDM10, MDM34)
6. Cytidine triphosphate + Hydrogen Ion + PA(16:1(11Z)/16:1(11Z)) => CDP-DG(16:1(11Z)/16:1(11Z)) + Pyrophosphate; catalyst: Phosphatidate cytidylyltransferase (CDS1, TAM41); EC 2.7.7.41
7. CDP-DG(16:1(11Z)/16:1(11Z)) + Glycerol 3-phosphate => Cytidine monophosphate + Hydrogen Ion + PGP(16:1(11Z)/16:1(11Z)); catalyst: CDP-diacylglycerol--glycerol-3-phosphate 3-phosphatidyltransferase (PGS1); EC 2.7.8.5
8. Water + PGP(16:1(11Z)/16:1(11Z)) => PG(16:1(11Z)/16:1(11Z)) + Phosphate; catalyst: Phosphatidylglycerophosphatase GEP4, mitochondrial (GEP4); EC 3.1.3.27
9. PG(16:1(11Z)/16:1(11Z)) + CDP-DG(16:0/16:0) => Cytidine monophosphate + Hydrogen Ion + CL(16:1(11Z)/16:1(11Z)/16:1(11Z)/22:1(11Z)); catalyst: Cardiolipin synthase (CMP-forming) (CRD1); EC 2.7.8.41
10. CL(16:1(11Z)/16:1(11Z)/16:1(11Z)/22:1(11Z)) => CL(16:1(11Z)/16:1(11Z)/16:1(11Z)/22:1(11Z)) (the change is not specified)
11. CL(16:1(11Z)/16:1(11Z)/16:1(11Z)/22:1(11Z)) => 1-MLCL(0:0/16:0/16:0/16:0); catalyst: lipase Cldp1 (CENPK1137D_3078)
12. 1-MLCL(0:0/16:0/16:0/16:0) => 2-MLCL(16:0/16:0/16:0/0:0)
13. 2-MLCL(16:0/16:0/16:0/0:0) => 2-MLCL(16:0/16:0/16:0/0:0) (the change is not specified)
14. 2-MLCL(16:0/16:0/16:0/0:0) => CL(16:1(11Z)/16:1(11Z)/16:1(11Z)/22:1(11Z)); catalyst: transacylase Taz1p (CENPK1137D_1833)

References:
PMID 24184646

Pathway: Cardiolipin Biosynthesis CL(16:1(11Z)/16:1(11Z)/16:1(11Z)/22:1(11Z)) (SMP0011781, PW012639)